763034.3 (emmamglass/ProbioticsAndWomensHealth): Fluorobenzoate degradation
Organism: Bacteroides fluxus YIT 12057
3 reactions and 5 genes.
The model file names no subsystems; reactions are grouped by the subsystem or pathway that their identifiers have in BiGG, VMH, KEGG or MetaCyc, so a group may be only a fragment of its pathway.
Gene identifiers with a prefix, such as toy:FO059_13940, appear to be sequence matches in KEGG and can belong to other species.

1. 4-fluoromuconolactone lyase (decyclizing), EC 5.5.1.1
   4-Fluoromuconolactone => 3-Fluoro-cis,cis-muconate + H+  (cytosol)
   Genes: toy:FO059_13940

2. 5-fluoromuconolactone lactonohydrolase, EC 3.1.1.45
   5-Fluoromuconolactone + H2O <=> F- + 2 H+ + Maleylacetate  (cytosol)
   Genes: mem:Memar_0914 or agv:OJF2_09850 or thc:TCCBUS3UF1_17280 or mnv:MNVI_43040

3. 4-fluoromuconolactone lactonohydrolase, EC 3.1.1.45
   H2O + 4-Fluoromuconolactone <=> 2 H+ + F- + Maleylacetate  (cytosol)
   Genes: mem:Memar_0914 or agv:OJF2_09850 or thc:TCCBUS3UF1_17280 or mnv:MNVI_43040